# Metabolic pathways - Desulfofustis limnaeus (part 4 of 6)
KEGG pathway dlm01100
Organism: Desulfofustis limnaeus (Prokaryotes > Bacteria > Thermodesulfobacteriota > Desulfofustis)
Genes are placed on KEGG's reference pathway by orthology. The organism may not use every step.

[NAD biosynthesis, aspartate => quinolinate => NAD (module M00115, partly present)]
3) Quinolinate <=> Nicotinate D-ribonucleotide. Nicotinate D-ribonucleotide + Diphosphate + CO2 <=> Quinolinate + 5-Phospho-alpha-D-ribose 1-diphosphate (R03348, EC 2.4.2.19). Catalysed by nicotinate-nucleotide pyrophosphorylase (carboxylating): nadC (DPPLL_02750).
4) Nicotinate D-ribonucleotide <=> Deamino-NAD+. ATP + Nicotinate D-ribonucleotide <=> Diphosphate + Deamino-NAD+ (R03005, EC 2.7.7.18). Catalysed by nicotinate-nucleotide adenylyltransferase: nadD (DPPLL_14930).
5) Deamino-NAD+ <=> NAD+. ATP + Deamino-NAD+ + Ammonia <=> AMP + Diphosphate + NAD+ (R00189, EC 6.3.1.5). Catalysed by NAD+ synthase: nadE_2 (DPPLL_19610). Alternatively: ATP + Deamino-NAD+ + L-Glutamine + H2O <=> AMP + Diphosphate + NAD+ + L-Glutamate (R00257, EC 6.3.5.1). Catalysed by NAD+ synthase (glutamine-hydrolysing): nadE_1 (DPPLL_11880).

[Pyrimidine deoxyribonucleotide biosynthesis, UDP => dTTP (module M00938, partly present)]
1) UDP <=> dUDP. Reaction R02018 (nrdJ), as in step 7 of module M00053.
2) dUDP <=> dUTP. Reaction R02331 (ndk), as in step 8 of module M00053.
3) dUTP <=> dUMP. dUTP + H2O <=> dUMP + Diphosphate (R02100, EC 3.6.1.23). Catalysed by dUTP diphosphatase: dut (DPPLL_21490).
4) dUMP <=> dTMP. Reaction R02101 or R06613. No gene is listed for this step.
5) dTMP <=> dTDP. ATP + dTMP <=> ADP + dTDP (R02094, EC 2.7.4.9). Catalysed by dTMP kinase: DPPLL_10580.
6) dTDP <=> dTTP. ATP + dTDP <=> ADP + dTTP (R02093, EC 2.7.4.6). Catalysed by nucleoside-diphosphate kinase: ndk.

[Menaquinone biosynthesis, futalosine pathway (module M00930, partly present)]
1) Chorismate <=> 3-[(1-Carboxyvinyl)oxy]benzoate. Chorismate <=> 3-[(1-Carboxyvinyl)oxy]benzoate + H2O (R10666, EC 4.2.1.151). Catalysed by chorismate dehydratase: mqnA (DPPLL_14020).
2) 3-[(1-Carboxyvinyl)oxy]benzoate <=> 6-Amino-6-deoxyfutalosine. S-Adenosyl-L-methionine + 3-[(1-Carboxyvinyl)oxy]benzoate + H2O <=> 6-Amino-6-deoxyfutalosine + L-Methionine + HCO3- (R10667, EC 2.5.1.120). Catalysed by aminodeoxyfutalosine synthase: mqnE (DPPLL_14000).
3) 6-Amino-6-deoxyfutalosine <=> Futalosine. Reaction R10695. No gene is listed for this step.
4) Futalosine <=> Dehypoxanthine futalosine. Futalosine + H2O <=> Dehypoxanthine futalosine + Hypoxanthine (R08587, EC 3.2.2.26). Catalysed by futalosine hydrolase: mqnB (DPPLL_07990).
5) Dehypoxanthine futalosine <=> Cyclic dehypoxanthine futalosine. Dehypoxanthine futalosine + S-Adenosyl-L-methionine <=> Cyclic dehypoxanthine futalosine + 5'-Deoxyadenosine + L-Methionine (R08588, EC 1.21.98.1). Catalysed by cyclic dehypoxanthinyl futalosine synthase: mqnC (DPPLL_14010).
6) Cyclic dehypoxanthine futalosine <=> 1,4-Dihydroxy-6-naphthoate. Cyclic dehypoxanthine futalosine <=> 1,4-Dihydroxy-6-naphthoate + Glycerone (R08589, EC 4.1.99.29). Catalysed by 5,8-dihydroxy-2-naphthoate synthase: mqnD (DPPLL_08000).

[Methylcitrate cycle (module M00982, partly present)]
1) Oxaloacetate + Propanoyl-CoA <=> 2-Methylcitrate. 2-Methylcitrate + CoA <=> Propanoyl-CoA + Oxaloacetate + H2O (R00931, EC 2.3.3.5). Catalysed by 2-methylcitrate synthase: citZ.
2) 2-Methylcitrate <=> 2-Methyl-trans-aconitate. Reaction R11263. No gene is listed for this step.
3) 2-Methyl-trans-aconitate <=> (Z)-But-2-ene-1,2,3-tricarboxylate. Reaction R11264. No gene is listed for this step.
4) (Z)-But-2-ene-1,2,3-tricarboxylate <=> (2S,3R)-3-Hydroxybutane-1,2,3-tricarboxylate. (2S,3R)-3-Hydroxybutane-1,2,3-tricarboxylate <=> (Z)-But-2-ene-1,2,3-tricarboxylate + H2O (R04425, EC 4.2.1.99). Catalysed by aconitate hydratase A / 2-methylisocitrate dehydratase: DPPLL_22930.
5) (2S,3R)-3-Hydroxybutane-1,2,3-tricarboxylate <=> Succinate. Reaction R00409. No gene is listed for this step.
6) Succinate <=> Fumarate. Reaction R02164 (sdhA_1, sdhA_2, DPPLL_15370, DPPLL_15640, DPPLL_15660), as in step 5 of module M00011.
7) Fumarate <=> (S)-Malate. Reaction R01082 (DPPLL_11820, fumC), as in step 6 of module M00011.
8) (S)-Malate <=> Oxaloacetate. Reaction R00342 (mdh), as in step 7 of module M00011.

[Pantothenate biosynthesis, valine/L-aspartate => pantothenate (module M00119, partly present)]
1) L-Valine <=> 3-Methyl-2-oxobutanoic acid. Reaction R01214 (ilvE_1, ilvE_2), as in step 5 of module M00019.
2) 3-Methyl-2-oxobutanoic acid <=> 2-Dehydropantoate. 5,10-Methylenetetrahydrofolate + 3-Methyl-2-oxobutanoic acid + H2O <=> Tetrahydrofolate + 2-Dehydropantoate (R01226, EC 2.1.2.11). Catalysed by 3-methyl-2-oxobutanoate hydroxymethyltransferase: panB (DPPLL_04190).
3) 2-Dehydropantoate <=> (R)-Pantoate. (R)-Pantoate + NADP+ <=> 2-Dehydropantoate + NADPH + H+ (R02472, EC 1.1.1.169). Catalysed by 2-dehydropantoate 2-reductase: DPPLL_00600.
4) New starting compound: L-Aspartate <=> beta-Alanine. Reaction R00489. No gene is listed for this step.
5) (R)-Pantoate + beta-Alanine <=> Pantothenate. ATP + (R)-Pantoate + beta-Alanine <=> AMP + Diphosphate + Pantothenate (R02473, EC 6.3.2.1). Catalysed by pantoate--beta-alanine ligase: panC (DPPLL_15290).

[Fatty acid biosynthesis, initiation (module M00082, partly present)]
1) Acetyl-CoA <=> Malonyl-CoA. ATP + Acetyl-CoA + HCO3- <=> ADP + Orthophosphate + Malonyl-CoA (R00742, EC 6.4.1.2). Catalysed by acetyl-CoA carboxylase carboxyl transferase subunit alpha: DPPLL_28860.
2) Malonyl-CoA <=> Malonyl-[acyl-carrier protein]. Malonyl-CoA + Acyl-carrier protein <=> CoA + Malonyl-[acyl-carrier protein] (R01626, EC 2.3.1.39). Catalysed by [acyl-carrier-protein] S-malonyltransferase: fabD (DPPLL_13190).
3) From the substrate of step 1: Acetyl-CoA <=> Acetyl-[acyl-carrier protein]. Reaction R01624. No gene is listed for this step.
4) Acetyl-[acyl-carrier protein] + Malonyl-[acyl-carrier protein] <=> Acetoacetyl-[acp]. Reaction R04355 (DPPLL_06610, fabF-2, DPPLL_06550, DPPLL_06730, DPPLL_10900, fabF), as in step 1 of module M00083.
  Alternative to steps 3-4: Acetyl-CoA + Malonyl-[acyl-carrier protein] <=> Acetoacetyl-[acp]. Acetyl-CoA + Malonyl-[acyl-carrier protein] <=> Acetoacetyl-[acp] + CoA + CO2 (R10707, EC 2.3.1.180). Catalysed by 3-oxoacyl-[acyl-carrier-protein] synthase III: darB (DPPLL_06480), fabH-2 (DPPLL_10840).

[Thiamine biosynthesis, archaea, AIR (+ NAD+) => TMP/TPP (module M00896, partly present)]
1) Glycine + NAD+ <=> ADP-5-ethyl-4-methylthiazole-2-carboxylate. NAD+ + Glycine + Hydrogen sulfide <=> Nicotinamide + ADP-5-ethyl-4-methylthiazole-2-carboxylate + 3 H2O (R12026, EC 2.4.2.59). Catalysed by sulfide-dependent adenosine diphosphate thiazole synthase: DPPLL_35930.
2) ADP-5-ethyl-4-methylthiazole-2-carboxylate <=> 2-(2-Carboxy-4-methylthiazol-5-yl)ethyl phosphate. Reaction R10711. No gene is listed for this step.
3) New starting compound: Aminoimidazole ribotide <=> 4-Amino-2-methyl-5-(phosphooxymethyl)pyrimidine. Reaction R03472. No gene is listed for this step.
4) 4-Amino-2-methyl-5-(phosphooxymethyl)pyrimidine <=> 4-Amino-5-hydroxymethyl-2-methylpyrimidine diphosphate. Reaction R04509 (thiD), as in step 3 of module M00899.
5) 4-Amino-5-hydroxymethyl-2-methylpyrimidine diphosphate + 2-(2-Carboxy-4-methylthiazol-5-yl)ethyl phosphate <=> Thiamin monophosphate. 4-Amino-5-hydroxymethyl-2-methylpyrimidine diphosphate + 2-(2-Carboxy-4-methylthiazol-5-yl)ethyl phosphate <=> Thiamin monophosphate + Diphosphate + CO2 (R10712, EC 2.5.1.3). Catalysed by thiamine-phosphate pyrophosphorylase: thiE, DPPLL_35920.
6) Thiamin monophosphate <=> Thiamin diphosphate. ATP + Thiamin monophosphate <=> ADP + Thiamin diphosphate (R00617, EC 2.7.4.16). Catalysed by thiamine-monophosphate kinase: thiL (DPPLL_15950).

[C10-C20 isoprenoid biosynthesis, bacteria (module M00364, partly present)]
1) Dimethylallyl diphosphate + Isopentenyl diphosphate <=> Geranyl diphosphate. Dimethylallyl diphosphate + Isopentenyl diphosphate <=> Diphosphate + Geranyl diphosphate (R01658, EC 2.5.1.1). Catalysed by geranylgeranyl diphosphate synthase, type II: DPPLL_18830.
2) Geranyl diphosphate + Isopentenyl diphosphate <=> trans,trans-Farnesyl diphosphate. Geranyl diphosphate + Isopentenyl diphosphate <=> Diphosphate + trans,trans-Farnesyl diphosphate (R02003, EC 2.5.1.10). Catalysed by geranylgeranyl diphosphate synthase, type II: DPPLL_18830.
3) trans,trans-Farnesyl diphosphate + Isopentenyl diphosphate <=> Geranylgeranyl diphosphate. trans,trans-Farnesyl diphosphate + Isopentenyl diphosphate <=> Diphosphate + Geranylgeranyl diphosphate (R02061, EC 2.5.1.29). Catalysed by geranylgeranyl diphosphate synthase, type II: DPPLL_18830.

[Isoleucine biosynthesis, pyruvate => 2-oxobutanoate (module M00535, partly present)]
1) Pyruvate <=> (R)-2-Methylmalate. Reaction R07399. No gene is listed for this step.
2) (R)-2-Methylmalate <=> 2-Methylmaleate. (R)-2-Methylmalate <=> 2-Methylmaleate + H2O (R03896, EC 4.2.1.35). Catalysed by 3-isopropylmalate/(R)-2-methylmalate dehydratase large subunit: leuC_1, leuC_2; 3-isopropylmalate/(R)-2-methylmalate dehydratase small subunit: leuD_1, leuD_2.
3) 2-Methylmaleate <=> D-erythro-3-Methylmalate. 2-Methylmaleate + H2O <=> D-erythro-3-Methylmalate (R03898, EC 4.2.1.35). Catalysed by 3-isopropylmalate/(R)-2-methylmalate dehydratase large subunit: leuC_1, leuC_2; 3-isopropylmalate/(R)-2-methylmalate dehydratase small subunit: leuD_1, leuD_2.
4) D-erythro-3-Methylmalate <=> 2-Oxobutanoate. 2-Oxobutanoate + CO2 + NADH + H+ <=> D-erythro-3-Methylmalate + NAD+ (R00994, EC 1.1.1.85). Catalysed by 3-isopropylmalate dehydrogenase: leuB.

[Galactose degradation, Leloir pathway, galactose => alpha-D-glucose-1P (module M00632, partly present)]
1) D-Galactose <=> alpha-D-Galactose (R10619, EC 5.1.3.3). Catalysed by aldose 1-epimerase: galM (DPPLL_31590).
2) alpha-D-Galactose <=> alpha-D-Galactose 1-phosphate. Reaction R01092. No gene is listed for this step.
3) alpha-D-Galactose 1-phosphate + UDP-glucose <=> UDP-alpha-D-galactose + D-Glucose 1-phosphate. UDP-glucose + alpha-D-Galactose 1-phosphate <=> D-Glucose 1-phosphate + UDP-alpha-D-galactose (R00955, EC 2.7.7.12). Catalysed by UDPglucose--hexose-1-phosphate uridylyltransferase: galT (DPPLL_12940).
4) UDP-alpha-D-galactose <=> UDP-glucose. UDP-glucose <=> UDP-alpha-D-galactose (R00291, EC 5.1.3.2). Catalysed by UDP-glucose 4-epimerase: galE (DPPLL_29060), DPPLL_35240.

[Guanine ribonucleotide degradation, GMP => Urate (module M00959, partly present)]
1) GMP <=> Guanosine. GMP + H2O <=> Guanosine + Orthophosphate (R01227, EC 3.1.3.5, 3.1.3.-). Catalysed by 5'/3'-nucleotidase: surE; GMP/IMP 5'-nucleotidase: DPPLL_38400.
2) Guanosine <=> Guanine. Guanosine + Orthophosphate <=> Guanine + alpha-D-Ribose 1-phosphate (R02147, EC 2.4.2.1). Catalysed by purine-nucleoside phosphorylase: DPPLL_21620; purine-nucleoside/S-methyl-5'-thioadenosine phosphorylase / adenosine deaminase: DPPLL_37290.
3) Guanine <=> Xanthine. Reaction R01676. No gene is listed for this step.
4) Xanthine <=> Urate. Reaction R02103 (DPPLL_25740), as in step 7 of module M00958.

[Serine biosynthesis, glycerate-3P => serine (module M00020, partly present)]
1) 3-Phospho-D-glycerate <=> 3-Phosphonooxypyruvate. 3-Phospho-D-glycerate + NAD+ <=> 3-Phosphonooxypyruvate + NADH + H+ (R01513, EC 1.1.1.95). Catalysed by D-3-phosphoglycerate dehydrogenase / 2-oxoglutarate reductase: serA (DPPLL_19040), DPPLL_21880.
2) 3-Phosphonooxypyruvate <=> O-Phospho-L-serine. O-Phospho-L-serine + 2-Oxoglutarate <=> 3-Phosphonooxypyruvate + L-Glutamate (R04173, EC 2.6.1.52). Catalysed by phosphoserine aminotransferase: serC.
3) O-Phospho-L-serine <=> L-Serine. Reaction R00582. No gene is listed for this step.

[Methionine degradation (module M00035, partly present)]
1) L-Methionine <=> S-Adenosyl-L-methionine. Orthophosphate + Diphosphate + S-Adenosyl-L-methionine <=> ATP + L-Methionine + H2O (R00177, EC 2.5.1.6). Catalysed by S-adenosylmethionine synthetase: metK (DPPLL_01150).
2) S-Adenosyl-L-methionine <=> S-Adenosyl-L-homocysteine. Reaction R04858. No gene is listed for this step.
3) S-Adenosyl-L-homocysteine <=> L-Homocysteine. S-Adenosyl-L-homocysteine + H2O <=> Adenosine + L-Homocysteine (R00192, EC 3.13.2.1). Catalysed by adenosylhomocysteinase: ahcY (DPPLL_01140).
4) L-Serine + L-Homocysteine <=> L-Cystathionine. Reaction R01290. No gene is listed for this step.

[Polyamine biosynthesis, arginine => agmatine => putrescine => spermidine (module M00133, partly present)]
1) L-Arginine <=> Agmatine. L-Arginine <=> Agmatine + CO2 (R00566, EC 4.1.1.19). Catalysed by arginine decarboxylase: speA (DPPLL_34020).
2) Agmatine <=> Putrescine. Reaction R01157. No gene is listed for this step.
3) New starting compound: S-Adenosyl-L-methionine <=> S-Adenosylmethioninamine. Reaction R00178. No gene is listed for this step.
4) S-Adenosylmethioninamine + Putrescine <=> Spermidine. S-Adenosylmethioninamine + Putrescine <=> 5'-Methylthioadenosine + Spermidine (R01920, EC 2.5.1.16). Catalysed by spermidine synthase: DPPLL_24990.

[Propanoyl-CoA metabolism, propanoyl-CoA => succinyl-CoA (module M00741, partly present)]
1) Propanoyl-CoA <=> (S)-Methylmalonyl-CoA. Reaction R01859. No gene is listed for this step.
2) (S)-Methylmalonyl-CoA <=> (R)-Methylmalonyl-CoA. (R)-Methylmalonyl-CoA <=> (S)-Methylmalonyl-CoA (R02765, EC 5.1.99.1). Catalysed by methylmalonyl-CoA/ethylmalonyl-CoA epimerase: DPPLL_19890, DPPLL_38280.
3) (R)-Methylmalonyl-CoA <=> Succinyl-CoA (R00833, EC 5.4.99.2). Catalysed by methylmalonyl-CoA mutase: DPPLL_38270.

[Glycogen degradation, glycogen => glucose-6P (module M00855, partly present)]
1) Starch <=> D-Glucose 1-phosphate. Starch + Orthophosphate <=> Amylose + D-Glucose 1-phosphate (R02111, EC 2.4.1.1). Catalysed by glycogen phosphorylase: glgP (DPPLL_09190); 4-alpha-glucanotransferase: DPPLL_13980.
2) D-Glucose 1-phosphate <=> D-Glucose 6-phosphate (R08639, EC 5.4.2.2). Catalysed by phosphomannomutase / phosphoglucomutase: xanA.

[Lipoic acid biosynthesis, plants and bacteria, octanoyl-ACP => dihydrolipoyl-E2/H (module M00881, partly present)]
1) Octanoyl-[acp] <=> [Lipoyl-carrier protein E2]-N6-octanoyl-L-lysine. Reaction R12427. No gene is listed for this step.
2) [Lipoyl-carrier protein E2]-N6-octanoyl-L-lysine <=> Enzyme N6-(dihydrolipoyl)lysine. [Lipoyl-carrier protein E2]-N6-octanoyl-L-lysine + [Fe-S] cluster scaffold protein carrying a [4Fe-4S]2+ cluster + 2 S-Adenosyl-L-methionine + 2 Reduced [2Fe-2S] ferredoxin + 8 H+ <=> Enzyme N6-(dihydrolipoyl)lysine + [Fe-S] cluster scaffold protein + 2 Hydrogen sulfide + 4 Fe2+ + 2 L-Methionine + 2 5'-Deoxyadenosine + 2 Oxidized [2Fe-2S] ferredoxin (R12423, EC 2.8.1.8). Catalysed by lipoyl synthase: DPPLL_38190.
3) From the substrate of step 1: Octanoyl-[acp] <=> [Glycine cleavage system H]-N6-octanoyl-L-lysine. Reaction R12428. No gene is listed for this step.
4) [Glycine cleavage system H]-N6-octanoyl-L-lysine <=> Dihydrolipoylprotein. [Glycine cleavage system H]-N6-octanoyl-L-lysine + [Fe-S] cluster scaffold protein carrying a [4Fe-4S]2+ cluster + 2 S-Adenosyl-L-methionine + 2 Reduced [2Fe-2S] ferredoxin + 8 H+ <=> Dihydrolipoylprotein + [Fe-S] cluster scaffold protein + 2 Hydrogen sulfide + 4 Fe2+ + 2 L-Methionine + 2 5'-Deoxyadenosine + 2 Oxidized [2Fe-2S] ferredoxin (R12424, EC 2.8.1.8). Catalysed by lipoyl synthase: DPPLL_38190.

[UDP-GalNAcA biosynthesis, UDP-GlcNAc => UDP-GalNAcA (module M01036, partly present)]
1) UDP-N-acetyl-alpha-D-glucosamine <=> UDP-N-acetyl-2-amino-2-deoxy-D-glucuronate. UDP-N-acetyl-alpha-D-glucosamine + 2 NAD+ + H2O <=> UDP-N-acetyl-2-amino-2-deoxy-D-glucuronate + 2 NADH + 2 H+ (R00421, EC 1.1.1.136). Catalysed by UDP-N-acetyl-D-glucosamine/UDP-N-acetyl-D-galactosamine dehydrogenase: wbpO (DPPLL_16030).
2) UDP-N-acetyl-2-amino-2-deoxy-D-glucuronate <=> UDP-N-acetyl-D-galactosaminuronic acid. Reaction R08706. No gene is listed for this step.
3) From the substrate of step 1: UDP-N-acetyl-alpha-D-glucosamine <=> UDP-N-acetyl-D-galactosamine. Reaction R00418. No gene is listed for this step.
4) UDP-N-acetyl-D-galactosamine <=> UDP-N-acetyl-D-galactosaminuronic acid. UDP-N-acetyl-D-galactosamine + 2 NAD+ + H2O <=> UDP-N-acetyl-D-galactosaminuronic acid + 2 NADH + 2 H+ (R06894, EC 1.1.1.-). Catalysed by UDP-N-acetyl-D-glucosamine/UDP-N-acetyl-D-galactosamine dehydrogenase: wbpO.

[Further reactions]
  (S)-3-Hydroxyhexadecanoyl-CoA <=> 3-Oxopalmitoyl-CoA. (S)-3-Hydroxyhexadecanoyl-CoA + NAD+ <=> 3-Oxopalmitoyl-CoA + NADH + H+ (R04737, EC 1.1.1.35). Catalysed by 3-hydroxyacyl-CoA dehydrogenase: DPPLL_26820.
  3-Oxopalmitoyl-CoA <=> Tetradecanoyl-CoA + Acetyl-CoA. Tetradecanoyl-CoA + Acetyl-CoA <=> CoA + 3-Oxopalmitoyl-CoA (R03991, EC 2.3.1.16). Catalysed by acetyl-CoA acyltransferase: DPPLL_26810.
  (S)-3-Hydroxytetradecanoyl-CoA <=> 3-Oxotetradecanoyl-CoA. (S)-3-Hydroxytetradecanoyl-CoA + NAD+ <=> 3-Oxotetradecanoyl-CoA + NADH (R04739, EC 1.1.1.35). Catalysed by 3-hydroxyacyl-CoA dehydrogenase: DPPLL_26820.
  3-Oxotetradecanoyl-CoA <=> Lauroyl-CoA + Acetyl-CoA. Lauroyl-CoA + Acetyl-CoA <=> CoA + 3-Oxotetradecanoyl-CoA (R03858, EC 2.3.1.16). Catalysed by acetyl-CoA acyltransferase: DPPLL_26810.
  (S)-3-Hydroxydodecanoyl-CoA <=> 3-Oxododecanoyl-CoA. (S)-3-Hydroxydodecanoyl-CoA + NAD+ <=> 3-Oxododecanoyl-CoA + NADH + H+ (R04741, EC 1.1.1.35). Catalysed by 3-hydroxyacyl-CoA dehydrogenase: DPPLL_26820.
  3-Oxododecanoyl-CoA <=> Decanoyl-CoA + Acetyl-CoA. Decanoyl-CoA + Acetyl-CoA <=> CoA + 3-Oxododecanoyl-CoA (R04742, EC 2.3.1.16). Catalysed by acetyl-CoA acyltransferase: DPPLL_26810.
  (S)-Hydroxydecanoyl-CoA <=> 3-Oxodecanoyl-CoA. (S)-Hydroxydecanoyl-CoA + NAD+ <=> 3-Oxodecanoyl-CoA + NADH + H+ (R04743, EC 1.1.1.35). Catalysed by 3-hydroxyacyl-CoA dehydrogenase: DPPLL_26820.
  3-Oxodecanoyl-CoA <=> Octanoyl-CoA + Acetyl-CoA. Octanoyl-CoA + Acetyl-CoA <=> CoA + 3-Oxodecanoyl-CoA (R03778, EC 2.3.1.16). Catalysed by acetyl-CoA acyltransferase: DPPLL_26810.
  (S)-3-Hydroxyoctanoyl-CoA <=> 3-Oxooctanoyl-CoA. (S)-3-Hydroxyoctanoyl-CoA + NAD+ <=> 3-Oxooctanoyl-CoA + NADH + H+ (R04745, EC 1.1.1.35). Catalysed by 3-hydroxyacyl-CoA dehydrogenase: DPPLL_26820.
  3-Oxooctanoyl-CoA <=> Hexanoyl-CoA + Acetyl-CoA. Hexanoyl-CoA + Acetyl-CoA <=> CoA + 3-Oxooctanoyl-CoA (R04747, EC 2.3.1.16). Catalysed by acetyl-CoA acyltransferase: DPPLL_26810.
  Hexanoyl-CoA <=> trans-Hex-2-enoyl-CoA. Hexanoyl-CoA + FAD <=> trans-Hex-2-enoyl-CoA + FADH2 (R04751, EC 1.3.8.1). Catalysed by butyryl-CoA dehydrogenase: DPPLL_33140, DPPLL_33250.
  (S)-Hydroxyhexanoyl-CoA <=> 3-Oxohexanoyl-CoA. (S)-Hydroxyhexanoyl-CoA + NAD+ <=> 3-Oxohexanoyl-CoA + NADH + H+ (R04748, EC 1.1.1.35). Catalysed by 3-hydroxyacyl-CoA dehydrogenase: DPPLL_26820.
  3-Oxohexanoyl-CoA <=> Butanoyl-CoA + Acetyl-CoA. Acetyl-CoA + Butanoyl-CoA <=> CoA + 3-Oxohexanoyl-CoA (R01177, EC 2.3.1.16, 2.3.1.9). Catalysed by acetyl-CoA C-acetyltransferase: DPPLL_33190; acetyl-CoA acyltransferase: DPPLL_26810.
  Butanoyl-CoA <=> Crotonoyl-CoA. Butanoyl-CoA + FAD <=> FADH2 + Crotonoyl-CoA (R01175, EC 1.3.8.1). Catalysed by butyryl-CoA dehydrogenase: DPPLL_33140, DPPLL_33250.
  Crotonoyl-CoA <=> (S)-3-Hydroxybutanoyl-CoA. (S)-3-Hydroxybutanoyl-CoA <=> Crotonoyl-CoA + H2O (R03026, EC 4.2.1.150). Catalysed by short-chain-enoyl-CoA hydratase: crt (DPPLL_33150).
  (S)-3-Hydroxybutanoyl-CoA <=> Acetoacetyl-CoA. (S)-3-Hydroxybutanoyl-CoA + NAD+ <=> Acetoacetyl-CoA + NADH + H+ (R01975, EC 1.1.1.35). Catalysed by 3-hydroxyacyl-CoA dehydrogenase: DPPLL_26820.
  Acetoacetyl-CoA <=> Acetyl-CoA. 2 Acetyl-CoA <=> CoA + Acetoacetyl-CoA (R00238, EC 2.3.1.16, 2.3.1.9). Catalysed by acetyl-CoA C-acetyltransferase: DPPLL_33190; acetyl-CoA acyltransferase: DPPLL_26810.
  4-Hydroxybutanoic acid <=> 4-Hydroxybutyryl-CoA. 4-Hydroxybutanoic acid + ATP + CoA <=> 4-Hydroxybutyryl-CoA + AMP + Diphosphate (R09279, EC 6.2.1.40). Catalysed by 4-hydroxybutyrate---CoA ligase (AMP-forming): DPPLL_33240.
  2-Hydroxymuconate <=> gamma-Oxalocrotonate (R03966, EC 5.3.2.6). Catalysed by 4-oxalocrotonate tautomerase: DPPLL_29070.
  2-Hydroxy-5-methyl-cis,cis-muconate <=> 2-Oxo-5-methyl-cis-muconate (R05389, EC 5.3.2.6). Catalysed by 4-oxalocrotonate tautomerase: DPPLL_29070.
  3-Oxo-OPC8-CoA <=> OPC6-CoA. OPC6-CoA + Acetyl-CoA <=> CoA + 3-Oxo-OPC8-CoA (R07891, EC 2.3.1.16). Catalysed by acetyl-CoA acyltransferase: DPPLL_26810.
  3-Oxo-OPC6-CoA <=> OPC4-CoA. OPC4-CoA + Acetyl-CoA <=> CoA + 3-Oxo-OPC6-CoA (R07895, EC 2.3.1.16). Catalysed by acetyl-CoA acyltransferase: DPPLL_26810.
  3-Oxo-OPC4-CoA <=> (+)-7-Isojasmonic acid CoA. (+)-7-Isojasmonic acid CoA + Acetyl-CoA <=> CoA + 3-Oxo-OPC4-CoA (R07899, EC 2.3.1.16). Catalysed by acetyl-CoA acyltransferase: DPPLL_26810.
  (R)-2-Hydroxybutane-1,2,4-tricarboxylate <=> (Z)-But-1-ene-1,2,4-tricarboxylate. (R)-2-Hydroxybutane-1,2,4-tricarboxylate <=> (Z)-But-1-ene-1,2,4-tricarboxylate + H2O (R03444, EC 4.2.1.114). Catalysed by methanogen homoaconitase large subunit: DPPLL_22760.
  (Z)-But-1-ene-1,2,4-tricarboxylate <=> Homoisocitrate. Homoisocitrate <=> (Z)-But-1-ene-1,2,4-tricarboxylate + H2O (R04371, EC 4.2.1.114). Catalysed by methanogen homoaconitase large subunit: DPPLL_22760.
  (R)-2-Hydroxybutane-1,2,4-tricarboxylate <=> Homoisocitrate (R09720, EC 4.2.1.114). Catalysed by methanogen homoaconitase large subunit: DPPLL_22760.
  (R)-(Homo)2-citrate <=> cis-(Homo)2-aconitate. (R)-(Homo)2-citrate <=> cis-(Homo)2-aconitate + H2O (R10392, EC 4.2.1.114). Catalysed by methanogen homoaconitase large subunit: DPPLL_22760.
  cis-(Homo)2-aconitate <=> (-)-threo-Iso(homo)2-citrate. cis-(Homo)2-aconitate + H2O <=> (-)-threo-Iso(homo)2-citrate (R10393, EC 4.2.1.114). Catalysed by methanogen homoaconitase large subunit: DPPLL_22760.
  (R)-(Homo)2-citrate <=> (-)-threo-Iso(homo)2-citrate (R10391, EC 4.2.1.114). Catalysed by methanogen homoaconitase large subunit: DPPLL_22760.
  (R)-(Homo)3-citrate <=> cis-(Homo)3-aconitate. (R)-(Homo)3-citrate <=> cis-(Homo)3-aconitate + H2O (R10395, EC 4.2.1.114). Catalysed by methanogen homoaconitase large subunit: DPPLL_22760.
  cis-(Homo)3-aconitate <=> (-)-threo-Iso(homo)3-citrate. cis-(Homo)3-aconitate + H2O <=> (-)-threo-Iso(homo)3-citrate (R10396, EC 4.2.1.114). Catalysed by methanogen homoaconitase large subunit: DPPLL_22760.
  (R)-(Homo)3-citrate <=> (-)-threo-Iso(homo)3-citrate (R10394, EC 4.2.1.114). Catalysed by methanogen homoaconitase large subunit: DPPLL_22760.
  (2S)-Ethylmalonyl-CoA <=> (2R)-Ethylmalonyl-CoA (R09979, EC 5.1.99.1). Catalysed by methylmalonyl-CoA/ethylmalonyl-CoA epimerase: DPPLL_19890, DPPLL_38280.
  2-Oxoglutarate <=> L-Glutamate. L-Glutamate + NADP+ + H2O <=> 2-Oxoglutarate + Ammonia + NADPH + H+ (R00248, EC 1.4.1.13, 1.4.1.4). Catalysed by glutamate dehydrogenase (NADP+): gdhA_1 (DPPLL_31730), gdhA_2 (DPPLL_32740); glutamate synthase (NADPH) large chain: DPPLL_21670, gltB (DPPLL_28920); glutamate synthase (NADPH) small chain: gltA_3 (DPPLL_26930), gltD (DPPLL_28910).
  D-Erythrose 4-phosphate + Glycerone phosphate <=> Sedoheptulose 1,7-bisphosphate. Sedoheptulose 1,7-bisphosphate <=> Glycerone phosphate + D-Erythrose 4-phosphate (R01829, EC 4.1.2.13). Catalysed by fructose-bisphosphate aldolase, class II: DPPLL_18860.
  5'-Methylthioadenosine <=> S-Methyl-5-thio-D-ribose 1-phosphate. 5'-Methylthioadenosine + Orthophosphate <=> Adenine + S-Methyl-5-thio-D-ribose 1-phosphate (R01402, EC 2.4.2.28). Catalysed by purine-nucleoside/S-methyl-5'-thioadenosine phosphorylase / adenosine deaminase: DPPLL_37290.
  S-Methyl-5-thio-D-ribose 1-phosphate <=> S-Methyl-5-thio-D-ribulose 1-phosphate (R04420, EC 5.3.1.23). Catalysed by methylthioribose-1-phosphate isomerase: mtnA_1 (DPPLL_26730), mtnA_2 (DPPLL_28360).
  trans-Anhydromevalonate 5-phosphate <=> Isopentenyl phosphate. trans-Anhydromevalonate 5-phosphate <=> Isopentenyl phosphate + CO2 (R12895, EC 4.1.1.126). Catalysed by flavin prenyltransferase: ubiX (DPPLL_14030).
  5-Oxopentanoate <=> Glutarate. 5-Oxopentanoate + NAD+ + H2O <=> Glutarate + NADH + H+ (R02401, EC 1.2.1.20). Catalysed by succinate-semialdehyde dehydrogenase / glutarate-semialdehyde dehydrogenase: gabD (DPPLL_12840).
  Glutaryl-CoA <=> Crotonoyl-CoA. Glutaryl-CoA + Electron-transferring flavoprotein <=> Crotonoyl-CoA + Reduced electron-transferring flavoprotein + CO2 (R02488, EC 1.3.8.6). Catalysed by glutaryl-CoA dehydrogenase: DPPLL_26890.
  L-Lysine <=> D-Lysine (R00460, EC 5.1.1.10). Catalysed by amino-acid racemase: DPPLL_26100.
  L-2-Aminoadipate 6-semialdehyde <=> L-2-Aminoadipate (R13037). Catalysed by L-aminoadipate-semialdehyde dehydrogenase: pcd (DPPLL_26880).
  L-2-Aminoadipate <=> 2-Oxoadipate. L-2-Aminoadipate + 2-Oxoglutarate <=> 2-Oxoadipate + L-Glutamate (R01939, EC 2.6.1.39). Catalysed by 2-aminoadipate transaminase: DPPLL_17950.
  2-Phosphoglycolate <=> Glycolate. 2-Phosphoglycolate + H2O <=> Glycolate + Orthophosphate (R01334, EC 3.1.3.18). Catalysed by phosphoglycolate phosphatase: DPPLL_08880, DPPLL_15670.
  Glycolate + Oxygen <=> Glyoxylate + Hydrogen peroxide (R00475, EC 1.1.3.15). Catalysed by glycolate dehydrogenase FAD-linked subunit: glcD-1 (DPPLL_02190), glcD (DPPLL_18600), DPPLL_22620; glycolate dehydrogenase iron-sulfur subunit: DPPLL_18590, DPPLL_22610, DPPLL_28810.
  Glyoxylate + L-Glutamate <=> 2-Oxoglutarate + Glycine. Glycine + 2-Oxoglutarate <=> Glyoxylate + L-Glutamate (R00372, EC 2.6.1.44, 2.6.1.-). Catalysed by alanine-glyoxylate transaminase / serine-glyoxylate transaminase / serine-pyruvate transaminase: DPPLL_22750; 2-aminoadipate transaminase: DPPLL_17950.
  Glyoxylate <=> Glycine. L-Alanine + Glyoxylate <=> Pyruvate + Glycine (R00369, EC 2.6.1.44, 2.6.1.-). Catalysed by alanine-glyoxylate transaminase / serine-glyoxylate transaminase / serine-pyruvate transaminase: DPPLL_22750; 2-aminoadipate transaminase: DPPLL_17950.
  Demethylmenaquinol <=> Menaquinol. Demethylmenaquinol + S-Adenosyl-L-methionine <=> Menaquinol + S-Adenosyl-L-homocysteine (R09736, EC 2.1.1.163). Catalysed by demethylmenaquinone methyltransferase / 2-methoxy-6-polyprenyl-1,4-benzoquinol methylase: menG (DPPLL_11410).
  4-Hydroxybenzoate + all-trans-Polyprenyl diphosphate <=> 4-Hydroxy-3-polyprenylbenzoate. all-trans-Polyprenyl diphosphate + 4-Hydroxybenzoate <=> 4-Hydroxy-3-polyprenylbenzoate + Diphosphate (R05000, EC 2.5.1.39). Catalysed by 4-hydroxybenzoate polyprenyltransferase: DPPLL_14040.
  4-Hydroxy-3-polyprenylbenzoate <=> 2-Polyprenylphenol. 2-Polyprenylphenol + CO2 <=> 4-Hydroxy-3-polyprenylbenzoate (R04985, EC 4.1.1.98). Catalysed by flavin prenyltransferase: ubiX.
  2-Methoxy-6-all-trans-polyprenyl-1,4-benzoquinol <=> 5-Methoxy-2-methyl-3-(all-trans-polyprenyl)benzene-1,4-diol. S-Adenosyl-L-methionine + 2-Methoxy-6-all-trans-polyprenyl-1,4-benzoquinol <=> S-Adenosyl-L-homocysteine + 5-Methoxy-2-methyl-3-(all-trans-polyprenyl)benzene-1,4-diol (R09737, EC 2.1.1.201). Catalysed by demethylmenaquinone methyltransferase / 2-methoxy-6-polyprenyl-1,4-benzoquinol methylase: menG.
  Xylitol <=> D-Xylulose. Xylitol + NAD+ <=> D-Xylulose + NADH + H+ (R01896, EC 1.1.1.14). Catalysed by L-iditol 2-dehydrogenase: gutB (DPPLL_22770).
  N-Succinyl-2-L-amino-6-oxoheptanedioate <=> N-Succinyl-LL-2,6-diaminoheptanedioate. N-Succinyl-LL-2,6-diaminoheptanedioate + 2-Oxoglutarate <=> N-Succinyl-2-L-amino-6-oxoheptanedioate + L-Glutamate (R04475, EC 2.6.1.17). Catalysed by acetylornithine/N-succinyldiaminopimelate aminotransferase: argD.
  Phenylacetic acid <=> Phenylacetyl-CoA. ATP + Phenylacetic acid + CoA <=> AMP + Diphosphate + Phenylacetyl-CoA (R02539, EC 6.2.1.30). Catalysed by phenylacetate-CoA ligase: paaK-2 (DPPLL_09550), paaK-1 (DPPLL_09620), DPPLL_12290.
  (3S)-3-Hydroxyadipyl-CoA <=> 3-Oxoadipyl-CoA. (3S)-3-Hydroxyadipyl-CoA + NAD+ <=> 3-Oxoadipyl-CoA + NADH + H+ (R06941, EC 1.1.1.157). Catalysed by 3-hydroxybutyryl-CoA dehydrogenase: DPPLL_33180.
  3-Oxoadipyl-CoA <=> Succinyl-CoA. Succinyl-CoA + Acetyl-CoA <=> CoA + 3-Oxoadipyl-CoA (R00829, EC 2.3.1.16). Catalysed by acetyl-CoA acyltransferase: DPPLL_26810.
  L-Leucine <=> 4-Methyl-2-oxopentanoate. L-Leucine + 2-Oxoglutarate <=> 4-Methyl-2-oxopentanoate + L-Glutamate (R01090, EC 2.6.1.42). Catalysed by branched-chain amino acid aminotransferase: ilvE_1, ilvE_2.
  Oxaloacetate <=> L-Aspartate. L-Aspartate + 2-Oxoglutarate <=> Oxaloacetate + L-Glutamate (R00355, EC 2.6.1.1). Catalysed by aspartate aminotransferase: aspC (DPPLL_09370); aspartate aminotransferase: DPPLL_12030.
  CO2 <=> Formylmethanofuran. Formylmethanofuran + 2 Oxidized ferredoxin + H2O <=> Methanofuran + 2 Reduced ferredoxin + CO2 + 2 H+ (R03015, EC 1.2.7.12). Catalysed by formylmethanofuran dehydrogenase subunit E: DPPLL_08550.
  Coenzyme M 7-mercaptoheptanoylthreonine-phosphate heterodisulfide <=> Coenzyme B + Coenzyme M. Coenzyme B + Coenzyme M + 2 Oxidized ferredoxin <=> Coenzyme M 7-mercaptoheptanoylthreonine-phosphate heterodisulfide + 2 Reduced ferredoxin + 2 H+ (R11931, EC 1.8.7.3). Catalysed by heterodisulfide reductase subunit A2: DPPLL_25420, DPPLL_25460, DPPLL_25530, DPPLL_25800, DPPLL_26330, DPPLL_29010; heterodisulfide reductase subunit B2: DPPLL_25810, hdrB (DPPLL_26230); heterodisulfide reductase subunit C2: DPPLL_25820, DPPLL_26240.
  Coenzyme M 7-mercaptoheptanoylthreonine-phosphate heterodisulfide <=> Coenzyme B + Coenzyme M. Coenzyme B + Coenzyme M + 2 Coenzyme F420 + 2 Reduced ferredoxin + 2 H+ <=> Coenzyme M 7-mercaptoheptanoylthreonine-phosphate heterodisulfide + 2 Reduced coenzyme F420 + 2 Oxidized ferredoxin (R11928, EC 1.8.98.4). Catalysed by heterodisulfide reductase subunit A2: DPPLL_25420, DPPLL_25460, DPPLL_25530, DPPLL_25800, DPPLL_26330, DPPLL_29010; heterodisulfide reductase subunit B2: DPPLL_25810, hdrB; heterodisulfide reductase subunit C2: DPPLL_25820, DPPLL_26240.
  Coenzyme M 7-mercaptoheptanoylthreonine-phosphate heterodisulfide <=> Coenzyme B + Coenzyme M. Coenzyme B + Coenzyme M + 2 Reduced ferredoxin + 2 H+ <=> Coenzyme M 7-mercaptoheptanoylthreonine-phosphate heterodisulfide + 2 Oxidized ferredoxin + 2 Hydrogen (R11943, EC 1.8.98.5). Catalysed by heterodisulfide reductase subunit A2: DPPLL_25420, DPPLL_25460, DPPLL_25530, DPPLL_25800, DPPLL_26330, DPPLL_29010; heterodisulfide reductase subunit B2: DPPLL_25810, hdrB; heterodisulfide reductase subunit C2: DPPLL_25820, DPPLL_26240; F420-non-reducing hydrogenase large subunit: mvhL (DPPLL_00630), DPPLL_28970; F420-non-reducing hydrogenase iron-sulfur subunit: DPPLL_25430, DPPLL_25790, DPPLL_26320; F420-non-reducing hydrogenase small subunit: mvhS (DPPLL_00620), DPPLL_28980.
  Coenzyme M 7-mercaptoheptanoylthreonine-phosphate heterodisulfide <=> Coenzyme B + Coenzyme M. Coenzyme B + Coenzyme M + 2 Reduced ferredoxin + 2 CO2 + 2 H+ <=> Coenzyme M 7-mercaptoheptanoylthreonine-phosphate heterodisulfide + 2 Oxidized ferredoxin + 2 Formate (R11944, EC 1.8.98.6). Catalysed by formate dehydrogenase (coenzyme F420) beta subunit: hdrD (DPPLL_25470); heterodisulfide reductase subunit A2: DPPLL_25420, DPPLL_25460, DPPLL_25530, DPPLL_25800, DPPLL_26330, DPPLL_29010; heterodisulfide reductase subunit B2: DPPLL_25810, hdrB; heterodisulfide reductase subunit C2: DPPLL_25820, DPPLL_26240; F420-non-reducing hydrogenase iron-sulfur subunit: DPPLL_25430, DPPLL_25790, DPPLL_26320; formate dehydrogenase (coenzyme F420) alpha subunit: DPPLL_12850, DPPLL_25480.
  Anthraniloyl-CoA <=> 2-Methylquinolin-4-ol. Anthraniloyl-CoA + 2 Malonyl-CoA <=> 2-Methylquinolin-4-ol + 3 CO2 + 3 CoA (R12049, EC 2.3.1.-). Catalysed by acyl carrier protein: DPPLL_06470, DPPLL_06580, acpP-1 (DPPLL_06620), DPPLL_06720, acpP (DPPLL_10890), DPPLL_16180, DPPLL_32790.
  Indoleglycerol phosphate <=> Indole. Indoleglycerol phosphate <=> Indole + D-Glyceraldehyde 3-phosphate (R02340, EC 4.2.1.20). Catalysed by tryptophan synthase alpha chain: trpA; tryptophan synthase beta chain: trpB1; tryptophan synthase beta chain: trpB.
  Nitric oxide <=> Nitrous oxide. 2 Nitric oxide + 2 Ferrocytochrome c + 2 H+ <=> Nitrous oxide + 2 Ferricytochrome c + H2O (R00294, EC 1.7.2.5). Catalysed by nitric oxide reductase subunit B: DPPLL_24790, norB (DPPLL_32710).
  Acetate <=> Acetyl-CoA. ATP + Acetate + CoA <=> AMP + Diphosphate + Acetyl-CoA (R00235, EC 6.2.1.1). Catalysed by acetyl-CoA synthetase: acsA_1 (DPPLL_01490), acs_1 (DPPLL_04300), acsA_2 (DPPLL_32830).
  Acetyl-CoA <=> 5-Methyl-5,6,7,8-tetrahydromethanopterin. Acetyl-CoA + 5,6,7,8-Tetrahydromethanopterin <=> CoA + 5-Methyl-5,6,7,8-tetrahydromethanopterin + CO (R09096). Catalysed by acetyl-CoA decarbonylase/synthase, CODH/ACS complex subunit delta: DPPLL_26610; acetyl-CoA decarbonylase/synthase, CODH/ACS complex subunit gamma: DPPLL_26580.
  Phosphoenolpyruvate <=> 3-Phosphonopyruvate (R00661, EC 5.4.2.9). Catalysed by phosphoenolpyruvate phosphomutase / 2-hydroxyethylphosphonate cytidylyltransferase: DPPLL_12490.
  3-Phosphonopyruvate <=> Phosphonoacetaldehyde. 3-Phosphonopyruvate <=> Phosphonoacetaldehyde + CO2 (R04053, EC 4.1.1.82). Catalysed by phosphonopyruvate decarboxylase: DPPLL_12500.
  2-Hydroxyethylphosphonate <=> Cytidine 5'-{[hydroxy(2-hydroxyethyl)phosphonoyl]phosphate}. 2-Hydroxyethylphosphonate + CTP <=> Cytidine 5'-{[hydroxy(2-hydroxyethyl)phosphonoyl]phosphate} + Diphosphate (R12498, EC 2.7.7.104). Catalysed by phosphoenolpyruvate phosphomutase / 2-hydroxyethylphosphonate cytidylyltransferase: DPPLL_12490.
  Thiamin monophosphate <=> Thiamine. Thiamin monophosphate + H2O <=> Thiamine + Orthophosphate (R02135, EC 3.1.3.100). Catalysed by ribosome biogenesis GTPase / thiamine phosphate phosphatase: rsgA (DPPLL_08930).
  (S)-Allantoin <=> Allantoate. (S)-Allantoin + H2O <=> Allantoate (R02425, EC 3.5.2.5). Catalysed by allantoinase: DPPLL_05500.
  Starch <=> Maltodextrin. Starch + n H2O <=> (n+1) Maltodextrin (R11261, EC 3.2.1.68). Catalysed by isoamylase: glgX (DPPLL_02050).
  7,8-Dihydroneopterin 3'-triphosphate <=> 6-Pyruvoyltetrahydropterin. 7,8-Dihydroneopterin 3'-triphosphate <=> 6-Pyruvoyltetrahydropterin + Triphosphate (R04286, EC 4.2.3.12). Catalysed by 6-pyruvoyltetrahydropterin/6-carboxytetrahydropterin synthase: queD.
